# De Novo Triacylglycerol Biosynthesis TG(14:0/18:0/22:5(7Z,10Z,13Z,16Z,19Z)) (SMP0088070, PW089089)

Organism: Rattus norvegicus
Category: Metabolic

## Description
A triglyceride (TG, triacylglycerol, TAG, or triacylglyceride) is an ester derived from glycerol and three fatty acids. Triglycerides are the main constituents of body fat in humans and other animals, as well as vegetable fat. They are also present in the blood to enable the bidirectional transference of adipose fat and blood glucose from the liver, and are a major component of human skin oils (Wikipedia). De novo biosynthesis of triglycerides is also known as the phosphatidic acid pathway, and it is mainly associated with the liver and adipose tissue. All membrane-localized enzymes are coloured dark green in the image. First, dihydroxyacetone phosphate (or glycerone phosphate) from glycolysis is used by the cytosolic enzyme glycerol-3-phosphate dehydrogenase [NAD(+)] to synthesize sn-glycerol 3-phosphate. Second, the mitochondrial outer membrane enzyme glycerol-3-phosphate acyltransferase esterifies an acyl-group to the sn-1 position of sn-glycerol 3-phosphate to form 1-acyl-sn-glycerol 3-phosphate (lysophosphatidic acid or LPA). The next three steps are localized to the endoplasmic reticulum membrane. The enzyme 1-acyl-sn-glycerol-3-phosphate acyltransferase converts LPA into phosphatidic acid (1,2-diacyl-sn-glycerol 3-phosphate) by esterifying an acyl-group to the sn-2 position of the glycerol backbone. Next, magnesium-dependent phosphatidate phosphatase catalyzes the conversion of phosphatidic acid into diacylglycerol. Last, the enzyme diacylglycerol O-acyltransferase synthesizes triacylglycerol from diacylglycerol and a fatty acyl-CoA.

## Proteins
Glycerol-3-phosphate dehydrogenase [NAD(+)] (Gpd1l, D3ZAP9); Glycerol-3-phosphate acyltransferase 2, mitochondrial (Gpat2, D3ZI76); 1-acylglycerol-3-phosphate O-acyltransferase 1; Lipin 2; Diacylglycerol O-acyltransferase 1 (Dgat1, Q9ERM3)

## Metabolites
Clupanodonoyl-CoA; Coenzyme A; DG(14:0/18:0/0:0); Dihydroxyacetone phosphate; Glycerol 3-phosphate; Hydrogen Ion; LPA(14:0/0:0); NAD; NADH; PA(14:0/18:0); Phosphate; Stearoyl-CoA; TG(14:0/18:0/22:5(7Z,10Z,13Z,16Z,19Z)); Tetradecanoyl-CoA; Water

## Reactions and transport
1. NADH + Dihydroxyacetone phosphate + Hydrogen Ion => NAD + Glycerol 3-phosphate; catalyst: Glycerol-3-phosphate dehydrogenase [NAD(+)], cytoplasmic (Gpd1l)
2. Tetradecanoyl-CoA + Glycerol 3-phosphate => Coenzyme A + LPA(14:0/0:0); catalyst: Glycerol-3-phosphate acyltransferase 2, mitochondrial (Gpat2)
3. Transport: LPA(14:0/0:0) [Mitochondrial Outer Membrane] => LPA(14:0/0:0) [Endoplasmic Reticulum Membrane]
4. Stearoyl-CoA + LPA(14:0/0:0) => Coenzyme A + PA(14:0/18:0); catalyst: 1-acylglycerol-3-phosphate O-acyltransferase 1
5. Water + PA(14:0/18:0) => DG(14:0/18:0/0:0) + Phosphate; catalyst: Lipin 2
6. Clupanodonoyl-CoA + DG(14:0/18:0/0:0) => Coenzyme A + TG(14:0/18:0/22:5(7Z,10Z,13Z,16Z,19Z)); catalyst: Diacylglycerol O-acyltransferase (Dgat1)

## Linked pathways
Glycolysis via Dihydroxyacetone phosphate